One subsystem of 59750.5 (emmamglass/ProbioticsAndWomensHealth), a genome-scale metabolic model of Mycolicibacterium wolinskyi: 14 reactions and 35 genes.
The model file names no subsystems; reactions are grouped by the subsystem or pathway that their identifiers have in BiGG, VMH, KEGG or MetaCyc, so a group may be only a fragment of its pathway.
Gene identifiers with a prefix, such as pstg:E8M01_18255, appear to be sequence matches in KEGG and can belong to other species.

1. vanillin:NAD oxidoreductase, EC 1.2.1.67
   Vanillin + H2O + NAD ⇌ Vanillate + NADH + 2 H+  (cytosol)
   Genes: pstg:E8M01_18255 or phr:C6569_00880

2. vanillate:oxygen oxidoreductase (demethylating), EC 1.14.13.82
   NADH + O2 + H+ + Vanillate → Formaldehyde + H2O + NAD + Protocatechuate  (cytosol)
   Genes: ctt:CtCNB1_4188 or bvi:Bcep1808_3499 or ecog:FIV45_03055 or amih:CO731_05608 or mpq:ABA45_16005 or lcp:LC55x_5412 or bmk:DM80_3366

3. nitrosobenzene:NADP+ oxidoreductase, EC 1.7.1.-
   Nitrobenzol + NADPH + H+ ⇌ Nitrosobenzene + H2O + NADP  (cytosol)
   Genes: ag:AAK26512

4. hydroxylaminobenzene:NADP+ oxidoreductase, EC 1.7.1.-
   NADPH + H+ + Nitrosobenzene ⇌ N-Hydroxyarylamine + NADP  (cytosol)
   Genes: ag:AAK26512

5. rxn07627, EC 1.14.13.-
   Thiobenzamide + NADPH + O2 + H+ ⇌ Thiobenzamide S-oxide + H2O + NADP  (cytosol)
   Genes: reb:XU06_23540 or rop:ROP_30260 or myv:G155_28860 or mant:BHD05_09665

6. rxn07628, EC 1.14.13.-
   Thiobenzamide S-oxide + NADPH + O2 + H+ ⇌ Thiobenzamide S,S-dioxide + H2O + NADP  (cytosol)
   Genes: reb:XU06_23540 or rop:ROP_30260 or myv:G155_28860 or mant:BHD05_09665

7. benzamide hydro-lyase, EC 4.2.1.84
   Cyanobenzene + H2O ⇌ Benzamide  (cytosol)
   Genes: bbar:RHAL1_02254 or shy:SHJG_0832

8. Acylamide aminohydrolase, EC 3.5.1.4
   Benzamide + H2O → NH3 + Benzoate  (cytosol)
   Genes: mft:XA26_15090 or fbt:D770_25305 or mvq:MYVA_0904 or msm:MSMEG_3505 or mtem:GCE86_24145 or mdx:BTO20_26885 or mdx:BTO20_36110 or mvq:MYVA_1393 or mgo:AFA91_17990 or lagg:B0E33_10030 or myv:G155_11930

9. Nitrile aminohydrolase, EC 3.5.5.1
   Cyanobenzene + 2 H2O ⇌ NH3 + Benzoate  (cytosol)
   Genes: swi:Swit_2469

10. 5-carboxyvanillate 5-carboxy-lyase (vanillate-forming)
   4-Hydroxy-5-methoxy-1,3-benzenedicarboxylate + H+ → CO2 + Vanillate  (cytosol)
   Genes: brf:E4M01_02255 or ntp:CRH09_19415

11. Benzoyl phosphate phosphohydrolase, EC 3.6.1.7
   Benzoyl phosphate + H2O → Phosphate + H+ + Benzoate  (cytosol)
   Genes: mgo:AFA91_27380

12. 4-Nitrophenylphosphatase, EC 3.1.3.1, 3.1.3.2, 3.1.3.41
   4-Nitrophenyl phosphate + H2O ⇌ PNP + Phosphate  (cytosol)
   Genes: nbg:DV706_13105

13. (S)-2-Hydroxy-2-Phenylacetate:Acceptor 2-Oxidoreductase, EC 1.1.99.31
   (S)-Mandelate + FMN ⇌ FMNH2 + Benzoylformate  (cytosol)
   Genes: bhm:D558_0941

14. 4-Hydroxybenzoate Carboxy-Lyase (Phenol-Forming), EC 4.1.1.61
   4-Hydroxybenzoate + H+ → Phenol + CO2  (cytosol)
   Genes: bsl:A7A1_2129 or eba:p2A113

Subsystem: Aminobenzoate degradation